AGORA2 Bacteroides pyogenes JCM 6292: Urea cycle
Organism: Bacteroides pyogenes JCM 6292
3 reactions and 2 genes.

reaction | equation | compartment | EC | gene rule | PMID
ACODAr: Acetylornithine deacetylase, reversible | N(2)-acetyl-L-ornithine + Water <=> Acetate + Ornithine | cytosol | 3.5.1.14, 3.5.1.16 | JCM6292_RS05840 | -
AGPR: N-acetyl-g-glutamyl-phosphate reductase | 2-acetamido-5-oxopentanoate + Nicotinamide adenine dinucleotide phosphate + hydrogenphosphate <=> N-acetyl-L-gamma-glutamyl phosphate(3-) + proton + Nicotinamide adenine dinucleotide phosphate - reduced | cytosol | 1.2.1.38 | JCM6292_RS10285 | -
G5SADs: L-Glutamate 5-Semialdehyde Dehydratase (Spontaneous) | L-Glutamate 5-semialdehyde => 1-Pyrroline-5-carboxylate + Water + proton | cytosol | - | - | -

Genes: JCM6292_RS05840, JCM6292_RS10285